One subsystem of Staphylococcus aureus subsp. aureus Mu50 SEED model (ModelSEED/ProjectNotebooks), a genome-scale metabolic model of Staphylococcus aureus subsp. aureus Mu50: 3 reactions and 2 genes.

- H2O + Melitose <=> D-Fructose + Melibiose in the cytosol. Raffinose fructohydrolase (EC 3.2.1.26), encoded by peg.2041.
- ATP + D-Fructose <=> ADP + D-fructose-6-phosphate in the cytosol. ATP:D-fructose 6-phosphotransferase (EC 2.7.1.1), encoded by peg.2040.
- H2O + 6-Phosphosucrose <=> D-glucose-6-phosphate + D-Fructose in the cytosol. Sucrose 6-phosphate fructohydrolase (EC 3.2.1.26), encoded by peg.2041.

Subsystem: Sucrose utilization